Thiamine metabolism in an organism or community that the file does not name
Subsystem of gapfilled_cpd11416_c0 (C-CoMP-STC/GEM-mit1002), a genome-scale metabolic model of an organism or community that the file does not name. It holds 8 reactions and 4 genes.
The model file names no subsystems; reactions are grouped by the subsystem or pathway that their identifiers have in BiGG, VMH, KEGG or MetaCyc, so a group may be only a fragment of its pathway.

- ATP + Toxopyrimidine => ADP + H+ + 4-Amino-5-phosphomethyl-2-methylpyrimidine in the cytosol. ATP:4-amino-5-hydroxymethyl-2-methylpyrimidine 5-phosphotransferase (EC 2.7.1.49), encoded by 91.
- ATP + H+ + 4-Amino-5-phosphomethyl-2-methylpyrimidine => ADP + 4-Amino-2-methyl-5-diphosphomethylpyrimidine in the cytosol. ATP:4-amino-2-methyl-5-phosphomethylpyrimidine phosphotransferase (EC 2.7.4.7), encoded by 91.
- 4-Methyl-5--2-phosphoethyl-thiazole + 4-Amino-2-methyl-5-diphosphomethylpyrimidine => PPi + Thiamine phosphate in the cytosol. 2-methyl-4-amino-5-hydroxymethylpyrimidine-diphosphate:4-methyl-5-(2-phosphoethyl)-thiazole 2-methyl-4-aminopyridine-5-methenyltransferase (EC 2.5.1.3), encoded by 91.
- ATP + H+ + Thiamine phosphate => ADP + TPP in the cytosol. ATP:thiamin-phosphate phosphotransferase (EC 2.7.4.16), encoded by 2605.
- 2 H+ + 4-Amino-2-methyl-5-diphosphomethylpyrimidine + 2-(2-Carboxy-4-methylthiazol-5-yl)ethyl phosphate => CO2 + PPi + Thiamine phosphate in the cytosol. thiamine-phosphate diphosphorylase (EC 2.5.1.3), encoded by 91.
- S-Adenosyl-L-methionine + AIR <=> Formate + L-Methionine + H+ + CO + 4-Amino-5-phosphomethyl-2-methylpyrimidine + 5'-Deoxyadenosine in the cytosol. thiC (gene name) (EC 4.1.99.17), encoded by 92.
- Pyruvate + H+ + Glyceraldehyde3-phosphate => CO2 + 1-deoxy-D-xylulose5-phosphate in the cytosol. 1-Deoxy-D-xylulose-5-phosphate pyruvate-lyase (carboxylating) (EC 2.2.1.7), encoded by 2603.
- ATP + Thiamin => AMP + TPP + H+ in the cytosol. ATP:thiamine diphosphotransferase (EC 2.7.6.2), no gene assigned.